Reactions with no subsystem in Acinetobacter baumannii strain 470.1311
Subsystem of iCN718 strain model 470.1311, a genome-scale metabolic model of Acinetobacter baumannii strain 470.1311. It holds 67 reactions and 29 genes.

1. Mannose 1 phosphate guanylyltransferase, EC 2.7.7.13
   GTP C10H12N5O14P3 + H+ + D-Mannose 1-phosphate <=> GDP-D-mannose + Diphosphate  (cytosol)

2. EXOPOLYS
   2.794 DTDP-L-rhamnose + 0.265 GDP-D-mannose + 2.117 D-Glucose => 2.794 DTDP C10H13N2O11P2 + 0.265 UDP C9H11N2O12P2  (cytosol)

3. UMP kinase, EC 2.7.4.14, 2.7.4.22, 2.7.4.4
   ATP C10H12N5O13P3 + UMP C9H11N2O9P <=> ADP C10H12N5O10P2 + UDP C9H11N2O12P2  (cytosol)
   Genes: ABAYE2062 or ABAYE1577

4. Hydroxypyruvate isomerase, EC 5.3.1.22
   Hydroxypyruvate <=> 2-Hydroxy-3-oxopropanoate  (cytosol)
   Genes: ABAYE3188

5. L-aspartate oxidase, EC 1.4.3.16, 1.4.3.2
   L-Aspartate + H2O + O2 => Hydrogen peroxide + Ammonium + Oxaloacetate  (cytosol)
   Genes: ABAYE0935

6. Coproporphyrinogen oxidase (O2 required), EC 1.3.3.3
   Coproporphyrinogen III + 2 H+ + O2 => 2 CO2 + 2 H2O + Protoporphyrinogen IX  (cytosol)
   Genes: ABAYE0378

7. Acetate transporter
   Acetate [extracellular space] => Acetate [cytosol]

8. Inorganic phosphate exchange, diffusion
   Phosphate [cytosol] => Phosphate [extracellular space]
   Genes: ABAYE2820

9. 2-dehydro-3-deoxy-phosphogluconate aldolase, EC 4.1.3.16, 4.1.3.42
   4 Hydroxy 2 oxoglutarate C5H4O6 <=> Glyoxylate + Pyruvate  (cytosol)
   Genes: ABAYE3280

10. Glycolate dehydrogenase (NAD), EC 1.1.1.26, 1.1.1.29, 1.1.1.79
   Glyoxylate + H+ + Nicotinamide adenine dinucleotide - reduced <=> Glycolate C2H3O3 + Nicotinamide adenine dinucleotide  (cytosol)

11. Glycolate dehydrogenase (NADP), EC 1.1.1.79
   Glyoxylate + H+ + Nicotinamide adenine dinucleotide phosphate - reduced <=> Glycolate C2H3O3 + Nicotinamide adenine dinucleotide phosphate  (cytosol)

12. Methylisocitrate lyase, EC 4.1.3.30
   Methylisocitrate <=> Pyruvate + Succinate  (cytosol)
   Genes: ABAYE3793

13. Acetolactate synthase (step 2)
   2-(alpha-Hydroxyethyl)thiamine diphosphate + Pyruvate => (S)-2-Acetolactate + Thiamine diphosphate  (cytosol)
   Genes: (ABAYE2836 or ABAYE3239 or ABAYE3240) or ABAYE1030 or ABAYE0157 or (ABAYE1947 and ABAYE1948)

14. PDC
   2-(alpha-Hydroxyethyl)thiamine diphosphate <=> Acetaldehyde + Thiamine diphosphate  (cytosol)
   Genes: ABAYE1030

15. GGTP1
   5-l-glutamyl-peptide + Taurine C2H7NO3S => 5-l-glutamyl-taurine + Peptide  (cytosol)
   Genes: ABAYE2905

16. GGTP2
   5-l-glutamyl-peptide + Se-methylselenocysteine => Gamma-gamma-se-methylselenocysteine + Peptide  (cytosol)
   Genes: ABAYE2905

17. (3R)-3-Hydroxybutanoyl-CoA hydro-lyase, EC 4.2.1.55
   (R)-3-Hydroxybutyryl-CoA <=> Crotonoyl-CoA + H2O  (cytosol)
   Genes: ABAYE2836 or ABAYE3239 or ABAYE3240

18. Valine transaminase, EC 2.6.1.42, 2.6.1.6
   2-Oxoglutarate + L-Valine <=> 3-Methyl-2-oxobutanoate + L-Glutamate  (cytosol)
   Genes: ABAYE0483

19. PROTEIN
   0.488 L-Alanine + 0.281 L-Arginine + 0.229 L-Asparagine + 0.229 L-Aspartate + 40 ATP C10H12N5O13P3 + 0.087 L-Cysteine + 0.25 L-Glutamine + 0.25 L-Glutamate + 0.582 Glycine + 0.09 L-Histidine + 0.276 L-Isoleucine + 0.428 L-Leucine + 0.326 L-Lysine + 0.146 L-Methionine + 0.176 L-Phenylalanine + 0.21 L-Proline + 0.205 L-Serine + 0.241 L-Threonine + 0.054 L-Tryptophan + 0.131 L-Tyrosine + 0.402 L-Valine => 40 ADP C10H12N5O10P2 + 40 Phosphate + protein  (cytosol)

20. MTAM_1
   5-Formyltetrahydrofolate + 2 H+ <=> H2O + 5,10-Methenyltetrahydrofolate  (cytosol)

21. Sodium transport (uniport)
   Sodium [extracellular space] <=> Sodium [cytosol]

22. O2 transport  diffusion
   O2 [extracellular space] <=> O2 [cytosol]

23. Undecaprenyl diphosphate synthase, EC 2.5.1, 2.5.1.31, 2.5.1.
   Farnesyl diphosphate + 8 Isopentenyl diphosphate => 8 Diphosphate + Undecaprenyl diphosphate  (cytosol)

24. 4-(cytidine 5'-diphospho)-2-C-methyl-D-erythritol kinase, EC 2.7.1.148
   4-(cytidine 5'-diphospho)-2-C-methyl-D-erythritol + ATP C10H12N5O13P3 => 2-phospho-4-(cytidine 5'-diphospho)-2-C-methyl-D-erythritol + ADP C10H12N5O10P2 + H+  (cytosol)

25. Isopentenyl-diphosphate D-isomerase, EC 5.3.3.2
   Isopentenyl diphosphate => Dimethylallyl diphosphate  (cytosol)

26. 1-hydroxy-2-methyl-2-(E)-butenyl 4-diphosphate reductase (dmpp), EC 1.17.1.2
   1-hydroxy-2-methyl-2-(E)-butenyl 4-diphosphate + H+ + Nicotinamide adenine dinucleotide - reduced => Dimethylallyl diphosphate + H2O + Nicotinamide adenine dinucleotide  (cytosol)

27. ATP synthase (four protons for one ATP), EC 3.6.3.14
   ADP C10H12N5O10P2 [cytosol] + 4 H+ [extracellular space] + Phosphate [cytosol] <=> ATP C10H12N5O13P3 [cytosol] + H2O [cytosol] + 3 H+ [cytosol]

28. PYR5CD2
   1-Pyrroline-5-carboxylate + 2 H2O + Nicotinamide adenine dinucleotide phosphate => L-Glutamate + H+ + Nicotinamide adenine dinucleotide - reduced  (cytosol)

29. L arabinoase extracellular transport
   L-Arabinose [extracellular space] => L-Arabinose [cytosol]

30. D-galactose transport via ABC system, EC 3.6.3.17
   ATP C10H12N5O13P3 [cytosol] + D-Galactose [extracellular space] + H2O [cytosol] => ADP C10H12N5O10P2 [cytosol] + D-Galactose [cytosol] + H+ [cytosol] + Phosphate [cytosol]

31. Mannose transport via ABC transporter
   ATP C10H12N5O13P3 [cytosol] + H2O [cytosol] + D-Mannose [extracellular space] => ADP C10H12N5O10P2 [cytosol] + H+ [cytosol] + D-Mannose [cytosol] + Phosphate [cytosol]

32. Glycerol transport via channel
   Glycerol [cytosol] => Glycerol [extracellular space]

33. D xylose reversible transport
   D-Xylose [extracellular space] => D-Xylose [cytosol]

34. D-ribose transport via ABC system, EC 3.6.3.17
   ATP C10H12N5O13P3 [cytosol] + H2O [cytosol] + D-Ribose [extracellular space] => ADP C10H12N5O10P2 [cytosol] + H+ [cytosol] + Phosphate [cytosol] + D-Ribose [cytosol]

35. L-rhamnose transport (ATP-dependent)
   ATP C10H12N5O13P3 [cytosol] + H2O [cytosol] + L-Rhamnose [extracellular space] => ADP C10H12N5O10P2 [cytosol] + H+ [cytosol] + Phosphate [cytosol] + L-Rhamnose [cytosol]

36. D-aspartate transport, extracellular
   D-Aspartate [cytosol] => D-Aspartate [extracellular space]

37. Maltotriose transport via ABC system, EC 3.6.3
   ATP C10H12N5O13P3 [cytosol] + H2O [cytosol] + Maltotriose C18H32O16 [extracellular space] => ADP C10H12N5O10P2 [cytosol] + H+ [cytosol] + Maltotriose C18H32O16 [cytosol] + Phosphate [cytosol]

38. Inositol transport in via ABC transport
   ATP C10H12N5O13P3 [cytosol] + H2O [cytosol] + Myo-Inositol [extracellular space] => ADP C10H12N5O10P2 [cytosol] + H+ [cytosol] + Myo-Inositol [cytosol] + Phosphate [cytosol]

39. Propionate transport inout via proton symport
   H+ [extracellular space] + Propionate (n-C3:0) [extracellular space] => H+ [cytosol] + Propionate (n-C3:0) [cytosol]

40. D malate transport in via proton symport
   H+ [extracellular space] + D-Malate [extracellular space] => H+ [cytosol] + D-Malate [cytosol]

41. Pyruvate transport in via proton symport
   H+ [extracellular space] + Pyruvate [extracellular space] => H+ [cytosol] + Pyruvate [cytosol]

42. LACLt2
   L-Lactate [extracellular space] <=> L-Lactate [cytosol]
   Genes: ABAYE3799

43. 2-Oxobutanoate transport (transport mechanism unknown - evidence from biolog data)
   2-Oxobutanoate [extracellular space] <=> 2-Oxobutanoate [cytosol]

44. 2-Oxobutanoate formate lyase, EC 2.3.1, 2.3.1.54
   2-Oxobutanoate + Coenzyme A => Formate + Propanoyl-CoA  (cytosol)

45. GAR transformylase-T, EC 2.1.2, 2.1.2.-
   ATP C10H12N5O13P3 + Formate + N1-(5-Phospho-D-ribosyl)glycinamide => ADP C10H12N5O10P2 + N2-Formyl-N1-(5-phospho-D-ribosyl)glycinamide + H+ + Phosphate  (cytosol)
   Genes: ABAYE2179

46. FGFT
   N2-Formyl-N1-(5-phospho-D-ribosyl)glycinamide + 3 H+ + 5,6,7,8-Tetrahydrofolate => N1-(5-Phospho-D-ribosyl)glycinamide + H2O + 5,10-Methenyltetrahydrofolate  (cytosol)
   Genes: ABAYE0888 or ABAYE2179

47. Purine-nucleoside phosphorylase (Adenosine), EC 2.4.2.1
   Adenosine + Phosphate <=> Adenine + Alpha-D-Ribose 1-phosphate  (cytosol)
   Genes: ABAYE0062

48. Glycine oxidase, EC 1.4.3.19, 1.4.3.3
   Glycine + H2O + O2 => Glyoxylate + Hydrogen peroxide + Ammonium  (cytosol)
   Genes: ABAYE2910

49. HPOXR
   2 Hydrogen peroxide => 2 H2O + 2 O2  (cytosol)

50. Methyl cis aconitase
   2-Methylcitrate => Methylisocitrate  (cytosol)

51. 3-oxopropionyl-CoA:NAD+ oxidoreductase
   H+ + Malonyl CoA C24H33N7O19P3S + Nicotinamide adenine dinucleotide phosphate - reduced => 3-oxopropionyl-CoA + H2O + Nicotinamide adenine dinucleotide phosphate  (cytosol)

52. 3-hydroxypropionyl-CoA:NADP+ oxidoreductase, EC 1.1.1.-
   3-oxopropionyl-CoA + H+ + Nicotinamide adenine dinucleotide phosphate - reduced => 3-Hydroxypropionyl-CoA + Nicotinamide adenine dinucleotide phosphate  (cytosol)

53. Citrate lyase, EC 4.1.3.6
   Citrate => Acetate + Oxaloacetate  (cytosol)

54. GLCD
   D-Glucose + Nicotinamide adenine dinucleotide phosphate => D-Gluconate + Nicotinamide adenine dinucleotide phosphate - reduced  (cytosol)
   Genes: ABAYE0351

55. ARApts
   Phosphoenolpyruvate [cytosol] + D-Xylose [extracellular space] => Pyruvate [cytosol] + D-Xylulose 5-phosphate [cytosol]

56. XYLpts
   D-Xylose [extracellular space] => D-Xylulose 5-phosphate [cytosol]

57. Nitrite transport, extracellular
   Nitrite [extracellular space] => Nitrite [cytosol]
   Genes: ABAYE1150 or ABAYE1725 or ABAYE1768 or ABAYE1785

58. DNA
   4.4 ATP C10H12N5O13P3 + 0.987 DATP C10H12N5O12P3 + 0.631 DCTP C9H12N3O13P3 + 0.631 DGTP C10H12N5O13P3 + 0.987 DTTP C10H13N2O14P3 => 4.4 ADP C10H12N5O10P2 + 4.4 Phosphate + 3.237 Diphosphate  (cytosol)

59. Dna sink transport reaction
   =>

60. RNA
   2.045 ATP C10H12N5O13P3 + 0.686 CTP C9H12N3O14P3 + 0.92 GTP C10H12N5O14P3 + 0.689 UTP C9H11N2O15P3 => 1.25 ADP C10H12N5O10P2 + 1.25 Phosphate + 3.091 Diphosphate + RNA c  (cytosol)

61. CAV
   0.163 Coenzyme A + 0.159 Flavin adenine dinucleotide oxidized + 0.274 FMN C17H19N4O9P + 0.405 Menaquinone 8 + 0.188 Nicotinamide adenine dinucleotide + 0.168 Nicotinamide adenine dinucleotide phosphate + 0.739 Pyridoxine + 0.281 5,6,7,8-Tetrahydrofolate => Cav c  (cytosol)

62. PHOSPHOLIPID
   0.12 2-Acyl-sn-glycero-3-phosphoethanolamine (n-C16:0) + 0.168 Cardiolipin (tetrahexadecanoyl, n-C16:0) + 0.548 Phosphatidylethanolamine (dihexadecanoyl, n-C16:0) + 0.302 Phosphatidylglycerol (dihexadecanoyl, n-C16:0) => Phospholipid c  (cytosol)

63. LIPIDS
   0.157 Beta hydroxy dodecanoic acid + 0.058 Decanoyl acyl carrier protein + 0.185 Dodecanoyl-ACP + 0.067 Heptadecanoyl-ACP + 0.06 Heptadecenoyl-ACP + 1.082 Hexanoyl acyl carrier protein + 0.74 Hexadecenoyl-ACP + 0.032 Octanoyl acyl carrier protein + 1.443 Octadecenoyl-ACP + 0.012 Pentadecanoyl-ACP + 0.013 Tetradecanoyl-ACP => 3.692 Acyl carrier protein + Lipids c  (cytosol)

64. LPS_1
   0.079 Beta hydroxy dodecanoic acid + 0.071 Beta hydroxy tetradecanoic acid + 0.037 Dodecanoyl-ACP + 0.018 DTDP-L-rhamnose + 0.821 D-Glucose + 0.014 Hexanoyl acyl carrier protein + 0.182 3-Deoxy-D-manno-2-octulosonate + 0.009 Octanoyl acyl carrier protein + 0.008 Octadecenoyl-ACP + 0.255 UDP N acetyl D galactosamine C17H25N3O17P2 + 0.365 UDP-N-acetyl-D-glucosamine + 0.656 UDPgalactose => 0.068 Acyl carrier protein + 0.068 DTDP C10H13N2O11P2 + Lps c + 1.276 UDP C9H11N2O12P2  (cytosol)

65. 5-methyltetrahydropteroyltriglutamate methyltransferase
   S-Adenosyl-L-homocysteine + H+ + 5 Methyltetrahydropteroyltri L glutamate C25H36N8O12 => S-Adenosyl-L-methionine + Tetrahydropteroyltri L glutamate C24H34N8O12  (cytosol)

66. ABAH
   2-Octaprenyl-3-methyl-6-methoxy- 1,4-benzoquinol + S-Adenosyl-L-methionine <=> S-Adenosyl-L-homocysteine + H+ + Ubiquinone-8  (cytosol)
   Genes: ABAYE3834

67. Homocysteine S-methyltransferase, EC 2.1.1, 2.1.1.10
   S-Adenosyl-L-methionine + L-Homocysteine => S-Adenosyl-L-homocysteine + H+ + L-Methionine  (cytosol)
   Genes: ABAYE2871

Genes: ABAYE3188, ABAYE3793, ABAYE2062, ABAYE1577, ABAYE0935, ABAYE0378, ABAYE2820, ABAYE3280, ABAYE2905, ABAYE1030, ABAYE2836, ABAYE3239, ABAYE3240, ABAYE0483, ABAYE0888, ABAYE2179, ABAYE0157, ABAYE1947, ABAYE1948, ABAYE3799, ABAYE0062, ABAYE3834, ABAYE2871, ABAYE2910, ABAYE0351, ABAYE1150, ABAYE1725, ABAYE1768, ABAYE1785